# Cardiolipin Biosynthesis CL(20:2(11Z,14Z)/20:4(5Z,8Z,11Z,14Z)/22:5(7Z,10Z,13Z,16Z,19Z)/18:4(6Z,9Z,12Z,15Z)) (PW341599)

Organism: Mus musculus
Category: Metabolic
Propagated by homology from PW252042

## Summary
Cardiolipin (CL) is an important component of the inner mitochondrial membrane where it constitutes about 20% of the total lipid composition. It is essential for the optimal function of numerous enzymes that are involved in mitochondrial energy metabolism (Wikipedia). Cardiolipin biosynthesis occurs mainly in the mitochondria, but there also exists an alternative synthesis route for CDP-diacylglycerol that takes place in the endoplasmic reticulum. This second route may supplement this pathway. All membrane-localized enzymes are coloured dark green in the image. First, dihydroxyacetone phosphate (or glycerone phosphate) from glycolysis is used by the cytosolic enzyme glycerol-3-phosphate dehydrogenase [NAD(+)] to synthesize sn-glycerol 3-phosphate. Second, the mitochondrial outer membrane enzyme glycerol-3-phosphate acyltransferase esterifies an acyl-group to the sn-1 position of sn-glycerol 3-phosphate to form 1-acyl-sn-glycerol 3-phosphate (lysophosphatidic acid or LPA). Third, the enzyme 1-acyl-sn-glycerol-3-phosphate acyltransferase converts LPA into phosphatidic acid (PA or 1,2-diacyl-sn-glycerol 3-phosphate) by esterifying an acyl-group to the sn-2 position of the glycerol backbone. PA is then transferred to the inner mitochondrial membrane to continue cardiolipin synthesis. Fourth, magnesium-dependent phosphatidate cytidylyltransferase catalyzes the conversion of PA into CDP-diacylglycerol. Fifth, CDP-diacylglycerol--glycerol-3-phosphate 3-phosphatidyltransferase synthesizes phosphatidylglycerophosphate (PGP). Sixth, phosphatidylglycerophosphatase and protein-tyrosine phosphatase dephosphorylates PGP to form phosphatidylglycerol (PG). Last, cardiolipin synthase catalyzes the synthesis of cardiolipin by transferring a phosphatidyl group from a second CDP-diacylglycerol to PG. It requires a divalent metal cation cofactor.

## Reactions among these elements
1. Dihydroxyacetone phosphate + NADH => Glycerol 3-phosphate + NAD; catalysed by Glycerol-3-phosphate dehydrogenase [NAD(+)], cytoplasmic (Gpd1)
2. Eicosadienoyl-CoA + Glycerol 3-phosphate => Coenzyme A + LysoPA(20:2(11Z,14Z)/0:0); catalysed by Glycerol-3-phosphate acyltransferase (Gpam)
3. LysoPA(20:2(11Z,14Z)/0:0) + Arachidonyl-CoA => Coenzyme A + PA(20:2(11Z,14Z)/20:4(5Z,8Z,11Z,14Z)); catalysed by 1-Acyl-sn-glycerol-3-phosphate acyltransferase epsilon

## Proteins
Glycerol-3-phosphate dehydrogenase [NAD(+)], cytoplasmic (Gpd1, P13707); Glycerol-3-phosphate dehydrogenase [NAD(+)], cytoplasmic (Gpd1, Q5DTS5); 1-Acyl-sn-glycerol-3-phosphate acyltransferase epsilon (Agpat5, Q9D1E8); 1-acyl-sn-glycerol-3-phosphate acyltransferase epsilon (Agpat5, Q8CGN6); Phosphatidate cytidylyltransferase 2 (Cds2, Q99L43); Phosphatidate cytidylyltransferase 2 (Cds2, Q6NSU1); CDP-diacylglycerol--glycerol-3-phosphate 3-phosphatidyltransferase, mitochondrial (Pgs1, Q8BHF7); CDP-diacylglycerol--glycerol-3-phosphate 3-phosphatidyltransferase, mitochondrial (Pgs1, Q8R4R7); Phosphatidylglycerophosphatase and protein-tyrosine phosphatase 1 (Ptpmt1, Q66GT5); Phosphatidylglycerophosphatase and protein-tyrosine phosphatase 1 (Ptpmt1, Q9D622); Glycerol-3-phosphate acyltransferase; Cardiolipin synthase

## Genes in the diagram
Gpam, Crls1

## Metabolites
Arachidonyl-CoA; Coenzyme A; Cytidine monophosphate; Cytidine triphosphate; Dihydroxyacetone phosphate; Eicosadienoyl-CoA; Glycerol 3-phosphate; Hydrogen Ion; LysoPA(20:2(11Z,14Z)/0:0); NAD; NADH; PA(20:2(11Z,14Z)/20:4(5Z,8Z,11Z,14Z)); PG(16:0/16:0); Phosphate; Pyrophosphate; Water